Porphyrin and chlorophyll metabolism in Catenibacterium mitsuokai
Subsystem of Catenibacterium_mitsuokai (ChildrenGutMicrobialGEMs), a genome-scale metabolic model of Catenibacterium mitsuokai. It holds 22 reactions.

1. Fe(II):oxygen oxidoreductase, EC 1.16.3.1
   4 H+ + O2 + 4 Fe2+ → 2 H2O + 4 fe3  (cytosol)
   Genes: unknown gene
   KEGG R00078

2. ATP:cobinamide Cobeta-adenosyltransferase, EC 2.5.1.17
   ATP + Cobinamide → Triphosphate + Adenosyl cobinamide  (cytosol)
   Genes: unknown gene
   KEGG R07268

3. Adenosyl cobinamide kinase, EC 2.7.1.156
   ATP + Adenosyl cobinamide → H+ + ADP + Adenosyl cobinamide phosphate  (cytosol)
   Genes: unknown gene
   KEGG R05221

4. Adenosyl cobinamide phosphate guanyltransferase, EC 2.7.7.62
   H+ + GTP + Adenosyl cobinamide phosphate → PPi + Adenosylcobinamide-GDP  (cytosol)
   Genes: unknown gene
   KEGG R05222

5. Adenosylcobalamin 5'-phosphate synthase, EC 2.7.8.26
   Adenosylcobinamide-GDP + alpha-Ribazole → GMP + Calomide  (cytosol)
   Genes: unknown gene
   KEGG R05223

6. Nicotinate-nucleotide:dimethylbenzimidazole, EC 2.4.2.21
   Nicotinate ribonucleotide + Dimethylbenzimidazole → H+ + Niacin + alpha-Ribazole 5'-phosphate  (cytosol)
   Genes: unknown gene
   KEGG R04148

7. alpha-ribazole 5-phosphate phosphatase, EC 3.1.3.73
   H2O + alpha-Ribazole 5'-phosphate → H+ + Phosphate + alpha-Ribazole  (cytosol)
   Genes: unknown gene
   KEGG R04594

8. L-Glutamate:tRNA(Glu) ligase (AMP-forming), EC 6.1.1.17
   H+ + ATP + L-Glutamate + tRNA-Glu → PPi + AMP + L-Glutamyl-tRNA-Glu  (cytosol)
   KEGG R05578

9. L-glutamate-semialdehyde: NADP+, EC 1.2.1.70
   H+ + NADPH + L-Glutamyl-tRNA-Glu → NADP + tRNA-Glu + L-Glutamate1-semialdehyde  (cytosol)
   Genes: unknown gene
   KEGG R04109

10. (S)-4-Amino-5-oxopentanoate 4,5-aminomutase, EC 5.4.3.8
   L-Glutamate1-semialdehyde → 5-Aminolevulinate  (cytosol)
   Genes: unknown gene
   KEGG R02272

11. 5-Aminolevulinate hydro-lyase(adding 5-aminolevulinate and, EC 4.2.1.24
   2 5-Aminolevulinate → H+ + 2 H2O + Porphobilinogen  (cytosol)
   Genes: unknown gene
   KEGG R00036

12. Porphobilinogen ammonia-lyase (polymerizing), EC 2.5.1.61
   H2O + 4 Porphobilinogen → 4 NH3 + Hydroxymethylbilane  (cytosol)
   Genes: unknown gene
   KEGG R00084

13. Hydroxymethylbilane hydro-lyase(cyclizing), EC 4.2.1.75
   Hydroxymethylbilane → H2O + UroporphyrinogenIII  (cytosol)
   Genes: unknown gene
   KEGG R03165

14. Uroporphyrinogen-III carboxy-lyase, EC 4.1.1.37
   4 H+ + UroporphyrinogenIII → 4 CO2 + CoproporphyrinogenIII  (cytosol)
   Genes: unknown gene
   KEGG R03197

15. Coproporphyrinogen:oxygen oxidoreductase(decarboxylating), EC 1.3.3.3
   2 H+ + O2 + CoproporphyrinogenIII ⇌ 2 CO2 + 2 H2O + ProtoporphyrinogenIX  (cytosol)
   KEGG R03220

16. Protoporphyrinogen-IX:oxygen oxidoreductase, EC 1.3.3.4
   3 O2 + 2 ProtoporphyrinogenIX → 6 H2O + 2 Protoporphyrin  (cytosol)
   Genes: unknown gene
   KEGG R03222

17. Protoporphyrin ferro-lyase, EC 4.99.1.1
   Fe2+ + Protoporphyrin → 2 H+ + Heme  (cytosol)
   Genes: unknown gene
   KEGG R00310

18. S-Adenosyl-L-methionine:uroporphyrin-III C-methyltransferase, EC 2.1.1.107
   2 S-Adenosyl-L-methionine + UroporphyrinogenIII → 2 H+ + 2 S-Adenosyl-homocysteine + Precorrin 2  (cytosol)
   Genes: unknown gene
   KEGG R03194

19. S-Adenosyl-L-methionine:uroporphyrin-III C-methyltransferase, EC 1.3.1.76
   NAD + Precorrin 2 → H+ + NADH + Sirohydrochlorin  (cytosol)
   Genes: unknown gene
   KEGG R03947

20. S-Adenosyl-L-methionine:uroporphyrin-III C-methyltransferase, EC 4.99.1.4
   Fe2+ + Sirohydrochlorin → 2 H+ + Siroheme  (cytosol)
   Genes: unknown gene
   KEGG R02864

21. rxn04160, EC 1.18.-.-
   ADP + Phosphate + Chlorophyllide → ATP + Protochlorophyllide  (cytosol)
   Genes: unknown gene
   KEGG R06282

22. Chlorophyllide-a:NADP+ 7,8-oxidoreductase, EC 1.3.1.33
   2 H+ + NADPH + Protochlorophyllide → NADP + Chlorophyllide  (cytosol)
   Genes: unknown gene
   KEGG R03845